AGORA2 Lactobacillus iners LactinV 11V1 d: Starch and sucrose metabolism
Organism: Lactobacillus iners LactinV 11V1 d
12 reactions and 9 genes.
Reactions are grouped by the subsystem they have in other AGORA2 strains.

reaction | equation | compartment | EC | gene rule | PMID
Maltodextrin glucosidase (dextrin) | Dextrin + 5 Water => 6 D-glucose | cytoplasm | 3.2.1.20 | HMPREF9214_RS01750 | -
Maltose phosphorylase | Maltose + hydrogenphosphate <=> beta D-Glucose 1-phosphate + D-glucose | cytoplasm | 2.4.1.8 | (WP_006730321.1 or HMPREF9214_RS01740) and HMPREF9214_RS01740 | -
alpha,alpha-Trehalose:orthophosphate beta-D-glucosyltransferase | hydrogenphosphate + Trehalose <=> beta D-Glucose 1-phosphate + D-glucose | cytoplasm | 2.4.1.64 | (HMPREF9214_RS01740 or WP_006730321.1) and HMPREF9214_RS01740 | -
3 phospho D glyceroyl phosphate alpha D glucose 1 phosphate 6 phosphotransferase | 3-Phospho-D-glyceroyl phosphate + D-Glucose 1-phosphate <=> 3-Phospho-D-glycerate + Alpha-D-Glucose 1,6-bisphosphate | cytoplasm | - | HMPREF9214_RS05435 | -
Isomaltose 6-alpha-D-glucanohydrolase | Water + Isomaltose, Brachiose => 2 D-glucose | cytoplasm | 3.2.1.10 | HMPREF9214_RS01750 | -
maltose-6-phosphate hydrolase | Water + Maltose 6-phosphate => D-Glucose 6-phosphate + D-glucose | cytoplasm | 3.2.1.122 | HMPREF9214_RS01420 | -
Maltodextrin glucosidase (maltoheptaose) | Water + maltoheptaose => D-glucose + Maltohexaose | cytoplasm | 3.2.1.1 | HMPREF9214_RS01750 | -
Maltodextrin glucosidase (maltohexaose) | Water + Maltohexaose => D-glucose + maltopentaose | cytoplasm | 3.2.1.1 | HMPREF9214_RS01750 | -
Maltodextrin glucosidase (maltopentaose) | Water + maltopentaose => D-glucose + Maltotetraose | cytoplasm | 3.2.1.1 | HMPREF9214_RS01750 | -
Maltodextrin glucosidase (maltotetraose) | Water + Maltotetraose => D-glucose + maltotriose | cytoplasm | 3.2.1.1 | HMPREF9214_RS01750 | -
Maltodextrin Glucosidase (Maltotriose) | Water + maltotriose => D-glucose + Maltose | cytoplasm | 3.2.1.20 | HMPREF9214_RS01750 | -
Alpha-Glucosidase | Water + Maltose => 2 D-glucose | cytoplasm | 3.2.1.20 | HMPREF9214_RS01750 or WP_006730489.1 or HMPREF9214_RS01925 or WP_006730328.1 or WP_006730362.1 | -